Sulfur Metabolism (Methanesulfonate) (SMP0441540)

Organism: Escherichia coli W
Category: Metabolite Pathway / Metabolic

Summary:
The sulfur metabolism pathway starts in three possible ways. The first is the uptake of sulfate through an active transport reaction via a sulfate transport system containing an ATP-binding protein which hydrolyses ATP. Sulfate is converted by the sulfate adenylyltransferase enzymatic complex to adenosine phosphosulfate through the addition of adenine from a molecule of ATP, along with one phosphate group. Adenosine phosphosulfate is further converted to phoaphoadenosine phosphosulfate through an ATP hydrolysis and dehydrogenation reaction by the adenylyl-sulfate kinase. Phoaphoadenosine phosphosulfate is finally dehydrogenated and converted to sulfite by phosphoadenosine phosphosulfate reductase. This reaction requires magnesium, and adenosine 3',5'-diphosphate is the bi-product. A thioredoxin is also oxidized. Sulfite can also be produced from the dehydrogenation of cyanide along with the conversion of thiosulfate to thiocyanate by the thiosulfate sulfurtransferase enzymatic complex. Sulfite next undergoes a series of reactions that lead to the production of pyruvic acid, which is a precursor for pathways such as gluconeogenesis. The first reaction in this series is the conversion of sulfite to hydrogen sulfide through hygrogenation and the deoxygenation of sulfite to form a water molecule. The reaction is catalyzed by the sulfite reductase [NADPH] flavoprotein alpha and beta components. Siroheme, 4Fe-4S, flavin mononucleotide, and FAD function as cofactors or prosthetic groups. Hydrogen sulfide next undergoes dehydrogenation in a reversible reaction to form L-Cysteine and acetic acid, via the cysteine synthase complex and the coenzyme pyridoxal 5'-phosphate. L-Cysteine is dehydrogenated and converted to 2-aminoacrylic acid (a bronsted acid) and hydrogen sulfide(which may be reused) by a larger enzymatic complex composed of cysteine synthase A/B, protein malY, cystathionine-β-lyase, and tryptophanase, along with the coenzyme pyridoxal 5'-phosphate. 2-aminoacrylic acid isomerizes to 2-iminopropanoate, which along with a water molecule and a hydrogen ion is lastly converted to pyruvic acid and ammonium in a spontaneous fashion. The second possible initial starting point for sulfur metabolism is the import of taurine(an alternate sulfur source) into the cytoplasm via the taurine ABC transporter complex. Taurine, oxoglutaric acid, and oxygen are converted to sulfite by the alpha-ketoglutarate-dependent taurine dioxygenase. Carbon dioxide, succinic acid, and aminoacetaldehyde are bi-products of this reaction. Sulfite next enters pyruvic acid synthesis as already described. The third variant of sulfur metabolism starts with the import of an alkyl sulfate, in this case 1-butanesulfonate, into the cytoplasm via an aliphatic sulfonate ABC transporter complex which hydrolyses ATP. 1-butanesulfonate is dehydrogenated and along with oxygen is converted to sulfite and betaine aldehyde by the FMNH2-dependent alkanesulfonate monooxygenase enzyme. Water and flavin mononucleotide(which is used in a subsequent reaction as a prosthetic group) are also produced. Sulfite is next converted to pyruvic acid by the process already described.

References:
PMID 2185135, PMID 1316900, PMID 9278503, PMID 16738553, PMID 1332767, PMID 8955387, PMID 3045764, PMID 1712397, PMID 9097039, PMID 14672665, PMID 7982894, PMID 9205837